Glycosphingolipid biosynthesis-ganglio series in Homo sapiens
Subsystem of blankName (saracardoso/Metabolic_Models), a genome-scale metabolic model of Homo sapiens. It holds 32 reactions and 24 genes.

reaction | equation | compartment | EC | gene rule | PMID
MAR00815 | LacCer pool + UDP-N-acetyl-D-galactosamine → GA2 + H+ + UDP | cytosol | 2.4.1.92 | B4GALNT1 | -
MAR00816 | GA2 + UDP-galactose → GA1 + H+ + UDP | cytosol | 2.4.1.62 | B3GALT4 | -
MAR00817 | CMP-N-acetylneuraminate + GA1 → CMP + GM1b + H+ | cytosol | 2.4.99.4 | ST3GAL1 or ST3GAL4 or ST3GAL2 | - Closed in the default model.
MAR00822 | CMP-N-acetylneuraminate + GM1b → CMP + GD1c + H+ | cytosol | 2.4.99.- | ST8SIA5 | - Closed in the default model.
MAR00823 | CMP-N-acetylneuraminate + GM1b → CMP + GD1a + H+ | cytosol | 2.4.99.-, 2.4.99.7 | ST6GALNAC5 or ST6GALNAC4 or ST6GALNAC6 or ST6GALNAC3 | - Closed in the default model.
MAR00838 | GD1a + H2O → GM1 + N-acetylneuraminate | cytosol | 3.2.1.18 | NEU2 or NEU3 or NEU4 or NEU1 | - Closed in the default model.
MAR00830 | GM1 + H2O → galactose + GM2 | cytosol | 3.2.1.23 | LCT and GLB1L and GLB1 and TMPPE | -
MAR00828 | GM2 + H2O → GM3 + N-acetylgalactosamine | cytosol | 3.2.1.52 | HEXB or HEXD or HEXA | -
MAR00825 | GM3 + H2O → LacCer pool + N-acetylneuraminate | cytosol | 3.2.1.18 | NEU2 or NEU3 or NEU4 or NEU1 | -
MAR00824 | CMP-N-acetylneuraminate + LacCer pool → CMP + GM3 + H+ | cytosol | 2.4.99.9 | ST3GAL5 | -
MAR00827 | GM3 + UDP-N-acetyl-D-galactosamine → GM2 + H+ + UDP | cytosol | 2.4.1.92 | B4GALNT1 | - Closed in the default model.
MAR00829 | GM2 + UDP-galactose → GM1 + H+ + UDP | cytosol | 2.4.1.62 | B3GALT4 | -
MAR00837 | CMP-N-acetylneuraminate + GM1 → CMP + GD1a + H+ | cytosol | 2.4.99.4 | ST3GAL1 or ST3GAL4 or ST3GAL2 | - Closed in the default model.
MAR00839 | CMP-N-acetylneuraminate + GD1a → CMP + GT1a + H+ | cytosol | 2.4.99.- | ST8SIA5 | -
MAR00854 | CMP-N-acetylneuraminate + GT1a → CMP + GQ1b + H+ | cytosol | 2.4.99.8 | ST8SIA1 | - Closed in the default model.
MAR00847 | GQ1b + H2O → GT1b + N-acetylneuraminate | cytosol | 3.2.1.18 | NEU2 or NEU3 or NEU4 or NEU1 | - Closed in the default model.
MAR00845 | GT1b + H2O → GD1b + N-acetylneuraminate | cytosol | 3.2.1.18 | NEU2 or NEU3 or NEU4 or NEU1 | - Closed in the default model.
MAR00844 | CMP-N-acetylneuraminate + GD1b → CMP + GT1b + H+ | cytosol | 2.4.99.4 | ST3GAL1 or ST3GAL4 or ST3GAL2 | - Closed in the default model.
MAR00846 | CMP-N-acetylneuraminate + GT1b → CMP + GQ1b + H+ | cytosol | 2.4.99.- | ST8SIA5 | - Closed in the default model.
MAR00848 | CMP-N-acetylneuraminate + GT1b → CMP + GQ1balpha + H+ | cytosol | 2.4.99.- | ST6GALNAC6 | - Closed in the default model.
MAR00853 | CMP-N-acetylneuraminate + GD1a → CMP + GT1b + H+ | cytosol | 2.4.99.8 | ST8SIA1 | - Closed in the default model.
MAR00852 | CMP-N-acetylneuraminate + GM1 → CMP + GD1b + H+ | cytosol | 2.4.99.8 | ST8SIA1 | - Closed in the default model.
MAR00850 | GM2 + H2O → GA2 + N-acetylneuraminate | cytosol | 3.2.1.18 | NEU2 or NEU3 or NEU4 or NEU1 | - Closed in the default model.
MAR00821 | GA2 + H2O → LacCer pool + N-acetylgalactosamine | cytosol | 3.2.1.52 | HEXB or HEXD or HEXA | -
MAR00849 | CMP-N-acetylneuraminate + GA2 → CMP + GM2 + H+ | cytosol | 2.4.99.9 | ST6GALNAC2 or ST3GAL5 | - Closed in the default model.
MAR00851 | CMP-N-acetylneuraminate + GM2 → CMP + GD2 + H+ | cytosol | 2.4.99.8 | ST8SIA1 | - Closed in the default model.
MAR00843 | GD2 + UDP-galactose → GD1b + H+ + UDP | cytosol | 2.4.1.62 | B3GALT4 | -
MAR00841 | CMP-N-acetylneuraminate + GM3 → CMP + GD3 + H+ | cytosol | 2.4.99.8 | ST8SIA1 | - Closed in the default model.
MAR00842 | GD3 + UDP-N-acetyl-D-galactosamine → GD2 + H+ + UDP | cytosol | 2.4.1.92 | B4GALNT1 | -
MAR00855 | CMP-N-acetylneuraminate + GD3 → CMP + GT3 + H+ | cytosol | 2.4.99.8, 2.4.99.- | ST8SIA5 or ST8SIA1 | - Closed in the default model.
MAR00819 | GA1 + H2O → GA2 + galactose | cytosol | 3.2.1.23 | LCT and GLB1L and GLB1 and TMPPE | - Closed in the default model.
MAR00820 | CMP-N-acetylneuraminate + GA1 → CMP + GM1 + H+ | cytosol | 2.4.99.9 | ST3GAL5 | -